One subsystem of Klebsiella pneumoniae MGH 78578 SEED model (ModelSEED/ProjectNotebooks), a genome-scale metabolic model of Klebsiella pneumoniae subsp. pneumoniae MGH 78578: 5 reactions and 7 genes.

1. acetyl-CoA:enzyme N6-(dihydrolipoyl)lysine S-acetyltransferase, EC 2.3.1.12
   Acetyl-CoA + Dihydrolipoamide <-> CoA + S-Acetyldihydrolipoamide  (cytosol)
   Genes: peg.121

2. 2-(alpha-Hydroxyethyl)thiamine diphosphate:lipoamide, EC 1.2.4.1
   Lipoamide + 2-Hydroxyethyl-ThPP <-> TPP + S-Acetyldihydrolipoamide  (cytosol)
   Genes: peg.120

3. rxn00544, EC 4.1.1.1
   TPP + Acetaldehyde <-> 2-Hydroxyethyl-ThPP  (cytosol)
   Genes: peg.2752

4. Acetaldehyde:NAD+ oxidoreductase, EC 1.2.1.3
   H2O + NAD + Acetaldehyde <-> NADH + Acetate + 2 H+  (cytosol)
   Genes: (peg.2995) or (peg.3366) or (peg.549)

5. Acetyl phosphate phosphohydrolase, EC 3.6.1.7
   H2O + Acetylphosphate -> Phosphate + Acetate + 2 H+  (cytosol)
   Genes: peg.1022

Genes: peg.120, peg.121, peg.2995, peg.3366, peg.549, peg.2752, peg.1022

Subsystem: Pyruvate metabolism II: acetyl-CoA, acetogenesis from pyruvate